Vitamin B6 metabolism in Streptococcus thermophilus JIM 8232
Subsystem of KBase model GCF_000253395.1, a genome-scale metabolic model of Streptococcus thermophilus JIM 8232. It holds 7 reactions and 5 genes.
The model file names no subsystems; reactions are grouped by the subsystem or pathway that their identifiers have in BiGG, VMH, KEGG or MetaCyc, so a group may be only a fragment of its pathway.

reaction | equation | compartment | EC | gene rule | PMID
rxn01331_c0: D-erythrose 4-phosphate:NAD+ oxidoreductase | H2O + NAD + D-Erythrose4-phosphate → NADH + 2 H+ + 4-Phosphoerythronate | cytosol | 1.2.1.72 | STH8232_RS08840 | -
rxn00124_c0: ATP:pyridoxal 5'-phosphotransferase | ATP + Pyridoxal ⇌ ADP + Pyridoxal phosphate + H+ | cytosol | 2.7.1.35 | STH8232_RS06535 and STH8232_RS06530 | -
rxn03446_c0: O-Phospho-4-hydroxy-L-threonine phospho-lyase (adding water) | H2O + 4-(Phosphonooxy)-threonine → Phosphate + 4-Hydroxy-L-threonine | cytosol | 4.2.3.1 | STH8232_RS09295 | -
rxn01396_c0: ATP:pyridoxine 5'-phosphotransferase | ATP + Pyridoxol ⇌ ADP + H+ + Pyridoxine phosphate | cytosol | 2.7.1.-, 2.7.1.35 | STH8232_RS06535 and STH8232_RS06530 | -
rxn01807_c0: ATP:pyridoxal 5'-phosphotransferase | ATP + PM ⇌ ADP + H+ + Pyridoxamine phosphate | cytosol | 2.7.1.35 | STH8232_RS06535 and STH8232_RS06530 | -
rxn03445_c0: O-Phospho-4-hydroxy-L-threonine:2-oxoglutarate aminotransferase | 2-Oxoglutarate + 4-(Phosphonooxy)-threonine ⇌ L-Glutamate + 2-Oxo-3-hydroxy-4-phosphobutanoate | cytosol | 2.6.1.52 | STH8232_RS07555 | -
rxn05144_c0: Pyridoxal 5-phosphate synthase | L-Glutamine + Glyceraldehyde3-phosphate + D-Ribulose5-phosphate → 3 H2O + Phosphate + Pyridoxal phosphate + L-Glutamate + H+ | cytosol | - | - | -